One subsystem of [Clostridium]_aminophilum_RFS29_SEED_model (elenagasl/regolith-fertilization-models), a genome-scale metabolic model of [Clostridium] aminophilum: 3 reactions and 2 genes.
The model file names no subsystems; reactions are grouped by the subsystem or pathway that their identifiers have in BiGG, VMH, KEGG or MetaCyc, so a group may be only a fragment of its pathway.

reaction | equation | compartment | EC | gene rule | PMID
trans-2-Methyl-5-isopropylhexa-2,5-dienal dehydrogenase | H2O + NAD + trans-2-Methyl-5-isopropylhexa-2,5-dienal ⇌ NADH + 2 H+ + trans-2-Methyl-5-isopropylhexa-2,5-dienoic acid | cytosol_0 | 1.2.1.- | fig|1526.33.peg.1651 | -
cis-2-Methyl-5-isopropylhexa-2,5-dienal dehydrogenase | H2O + NAD + cis-2-Methyl-5-isopropylhexa-2,5-dienal ⇌ NADH + 2 H+ + cis-2-Methyl-5-isopropylhexa-2,5-dienoic acid | cytosol_0 | 1.2.1.- | fig|1526.33.peg.1651 | -
rxn04238 | H2O + 4-Isopropenyl-2-oxy-cyclohexanecarboxyl-CoA ⇌ H+ + 3-Isopropenylpimelyl-CoA | cytosol_0 | 3.7.1.- | fig|1526.33.peg.1039 | -

Genes: fig|1526.33.peg.1651, fig|1526.33.peg.1039

Subsystem: Limonene and pinene degradation